Cardiolipin Biosynthesis CL(16:1(9Z)/20:0/20:3(8Z,11Z,14Z)/20:5(5Z,8Z,11Z,14Z,17Z)) (SMP0084334, PW085352)

Organism: Caenorhabditis elegans
Category: Metabolic

Summary:
Cardiolipin (CL) is an important component of the inner mitochondrial membrane where it constitutes about 20% of the total lipid composition. It is essential for the optimal function of numerous enzymes that are involved in mitochondrial energy metabolism (Wikipedia). Cardiolipin biosynthesis occurs mainly in the mitochondria, but there also exists an alternative synthesis route for CDP-diacylglycerol that takes place in the endoplasmic reticulum. This second route may supplement this pathway. All membrane-localized enzymes are coloured dark green in the image. First, dihydroxyacetone phosphate (or glycerone phosphate) from glycolysis is used by the cytosolic enzyme glycerol-3-phosphate dehydrogenase [NAD(+)] to synthesize sn-glycerol 3-phosphate. Second, the mitochondrial outer membrane enzyme glycerol-3-phosphate acyltransferase esterifies an acyl-group to the sn-1 position of sn-glycerol 3-phosphate to form 1-acyl-sn-glycerol 3-phosphate (lysophosphatidic acid or LPA). Third, the enzyme 1-acyl-sn-glycerol-3-phosphate acyltransferase converts LPA into phosphatidic acid (PA or 1,2-diacyl-sn-glycerol 3-phosphate) by esterifying an acyl-group to the sn-2 position of the glycerol backbone. PA is then transferred to the inner mitochondrial membrane to continue cardiolipin synthesis. Fourth, magnesium-dependent phosphatidate cytidylyltransferase catalyzes the conversion of PA into CDP-diacylglycerol. Fifth, CDP-diacylglycerol--glycerol-3-phosphate 3-phosphatidyltransferase synthesizes phosphatidylglycerophosphate (PGP). Sixth, phosphatidylglycerophosphatase and protein-tyrosine phosphatase dephosphorylates PGP to form phosphatidylglycerol (PG). Last, cardiolipin synthase catalyzes the synthesis of cardiolipin by transferring a phosphatidyl group from a second CDP-diacylglycerol to PG.

Reactions:
1. NADH + Dihydroxyacetone phosphate + Hydrogen Ion => NAD + Glycerol 3-phosphate; catalysed by Glycerol-3-phosphate dehydrogenase [NAD(+)], cytoplasmic (gpdh-2)
2. Palmitoleyl-CoA + Glycerol 3-phosphate => Coenzyme A + LPA(16:1(9Z)/0:0); catalysed by Probable glycerol-3-phosphate acyltransferase, mitochondrial (acl-6)
3. Eicosanoyl-CoA + LPA(16:1(9Z)/0:0) => Coenzyme A + PA(16:1(9Z)/20:0); catalysed by Putative 1-acyl-sn-glycerol-3-phosphate acyltransferase acl-1 (acl-1)
4. Transport: PA(16:1(9Z)/20:0) [Mitochondrial Outer Membrane] => PA(16:1(9Z)/20:0) [Mitochondrial Inner Membrane]
5. Cytidine triphosphate + PA(16:1(9Z)/20:0) => CDP-DG(16:1(9Z)/20:0) + Pyrophosphate; catalysed by Phosphatidate cytidylyltransferase (cdgs-1); EC 2.7.7.41
6. CDP-DG(16:1(9Z)/20:0) + Glycerol 3-phosphate => Cytidine monophosphate + PGP(16:1(9Z)/20:0); catalysed by CDP-diacylglycerol--glycerol-3-phosphate 3-phosphatidyltransferase (pgs-1); EC 2.7.8.5
7. Water + PGP(16:1(9Z)/20:0) => Phosphate + PG(16:1(9Z)/20:0); catalysed by Uncharacterized protein (F13D11.3)
8. CDP-DG(20:3(8Z,11Z,14Z)/20:5(5Z,8Z,11Z,14Z,17Z)) + PG(16:1(9Z)/20:0) => Cytidine monophosphate + CL(16:1(9Z)/20:0/20:3(8Z,11Z,14Z)/20:5(5Z,8Z,11Z,14Z,17Z)); catalysed by Probable cardiolipin synthase (CMP-forming) (crls-1)

Linked pathways:
Glycolysis via Dihydroxyacetone phosphate

Proteins:
Probable glycerol-3-phosphate dehydrogenase 2 (gpdh-2, P34517); Probable cardiolipin synthase (CMP-forming) (crls-1, O01916); Uncharacterized protein (F13D11.3, Q19388); CDP-diacylglycerol--glycerol-3-phosphate 3-phosphatidyltransferase (pgs-1, Q9BL79); Phosphatidate cytidylyltransferase (cdgs-1, P53439); Putative 1-acyl-sn-glycerol-3-phosphate acyltransferase acl-1 (acl-1, Q93841); Probable glycerol-3-phosphate acyltransferase, mitochondrial (acl-6, Q22949)

Metabolites:
CDP-DG(16:1(9Z)/20:0); CDP-DG(20:3(8Z,11Z,14Z)/20:5(5Z,8Z,11Z,14Z,17Z)); CL(16:1(9Z)/20:0/20:3(8Z,11Z,14Z)/20:5(5Z,8Z,11Z,14Z,17Z)); Coenzyme A; Cytidine monophosphate; Cytidine triphosphate; Dihydroxyacetone phosphate; Eicosanoyl-CoA; Glycerol 3-phosphate; Hydrogen Ion; LPA(16:1(9Z)/0:0); NAD; NADH; PA(16:1(9Z)/20:0); PG(16:1(9Z)/20:0); PGP(16:1(9Z)/20:0); Palmitoleyl-CoA; Phosphate; Pyrophosphate; Water